formate assimilation into 5,10-methylenetetrahydrofolate in an organism or community that the file does not name
Subsystem of GCA_003315195.1 (dienerlab/2026_strain_course), a genome-scale metabolic model of an organism or community that the file does not name. It holds 3 reactions and 2 genes.

reaction | equation | compartment | EC | gene rule | PMID
Formate:tetrahydrofolate ligase (ADP-forming) | ATP + Formate + Tetrahydrofolate → Phosphate + ADP + 10-Formyltetrahydrofolate | cytosol | 6.3.4.3 | QNRV01000022_1_18 | -
5,10-Methenyltetrahydrofolate 5-hydrolase(decyclizing) | H2O + 5-10-Methenyltetrahydrofolate ⇌ H+ + 10-Formyltetrahydrofolate | cytosol | 3.5.4.9 | QNRV01000040_1_2 | -
5,10-methylenetetrahydrofolate:NADP+ oxidoreductase | NADP + 5-10-Methylenetetrahydrofolate ⇌ NADPH + 5-10-Methenyltetrahydrofolate | cytosol | 1.5.1.5 | QNRV01000040_1_2 | -

Genes: QNRV01000022_1_18, QNRV01000040_1_2